A KEGG organism pathway
Organism: Enterococcus faecalis 62 (Prokaryotes > Bacteria > Bacilli > Enterococcus)
Projected from a reference pathway through KEGG orthologs, so not all of it need apply to this organism.

## Reaction sequence 1 (genes listed for only part of it)
1. GTP => Formamidopyrimidine nucleoside triphosphate. GTP + H2O <=> Formamidopyrimidine nucleoside triphosphate (R00428, EC 3.5.4.16). Catalysed by GTP cyclohydrolase IA: folE (EF62_0320).
2. Formamidopyrimidine nucleoside triphosphate => 2,5-Diaminopyrimidine nucleoside triphosphate. Formamidopyrimidine nucleoside triphosphate + H2O <=> 2,5-Diaminopyrimidine nucleoside triphosphate + Formate (R05046, EC 3.5.4.16). Catalysed by GTP cyclohydrolase IA: folE.
3. 2,5-Diaminopyrimidine nucleoside triphosphate <=> 2,5-Diamino-6-(5'-triphosphoryl-3',4'-trihydroxy-2'-oxopentyl)-amino-4-oxopyrimidine (R05048, EC 3.5.4.16). Catalysed by GTP cyclohydrolase IA: folE.
4. 2,5-Diamino-6-(5'-triphosphoryl-3',4'-trihydroxy-2'-oxopentyl)-amino-4-oxopyrimidine => 7,8-Dihydroneopterin 3'-triphosphate. 7,8-Dihydroneopterin 3'-triphosphate + H2O <=> 2,5-Diamino-6-(5'-triphosphoryl-3',4'-trihydroxy-2'-oxopentyl)-amino-4-oxopyrimidine (R04639, EC 3.5.4.16). Catalysed by GTP cyclohydrolase IA: folE.
5. 7,8-Dihydroneopterin 3'-triphosphate => Dihydroneopterin phosphate. Reaction R04638. No gene is listed for this step.
6. Dihydroneopterin phosphate => 7,8-Dihydroneopterin. Reaction R04621. No gene is listed for this step.
  Alternative to steps 5-6: 7,8-Dihydroneopterin 3'-triphosphate => 7,8-Dihydroneopterin. 7,8-Dihydroneopterin 3'-triphosphate + 3 H2O <=> 7,8-Dihydroneopterin + 3 Orthophosphate (R04620, EC 3.1.3.1). Catalysed by alkaline phosphatase: EF62_0059.
7. 7,8-Dihydroneopterin => 6-(Hydroxymethyl)-7,8-dihydropterin. 7,8-Dihydroneopterin <=> Glycolaldehyde + 6-(Hydroxymethyl)-7,8-dihydropterin (R03504, EC 4.1.2.25). Catalysed by 7,8-dihydroneopterin aldolase/epimerase/oxygenase: folB (EF62_0322).
8. 6-(Hydroxymethyl)-7,8-dihydropterin => 6-Hydroxymethyl-7,8-dihydropterin diphosphate. ATP + 6-(Hydroxymethyl)-7,8-dihydropterin <=> AMP + 6-Hydroxymethyl-7,8-dihydropterin diphosphate (R03503, EC 2.7.6.3). Catalysed by 2-amino-4-hydroxy-6-hydroxymethyldihydropteridine diphosphokinase: folK (EF62_0321).
9. From the product of step 7: 6-(Hydroxymethyl)-7,8-dihydropterin => Dihydropteroate. 6-(Hydroxymethyl)-7,8-dihydropterin + 4-Aminobenzoate <=> Dihydropteroate + H2O (R03066, EC 2.5.1.15). Catalysed by dihydropteroate synthase: folP (EF62_0318).
10. From the product of step 8: 6-Hydroxymethyl-7,8-dihydropterin diphosphate => Dihydropteroate. 6-Hydroxymethyl-7,8-dihydropterin diphosphate + 4-Aminobenzoate <=> Diphosphate + Dihydropteroate (R03067, EC 2.5.1.15). Catalysed by dihydropteroate synthase: folP.
11. Dihydropteroate => Dihydrofolate. ATP + Dihydropteroate + L-Glutamate <=> ADP + Orthophosphate + Dihydrofolate (R02237, EC 6.3.2.12, 6.3.2.17). Catalysed by dihydrofolate synthase / folylpolyglutamate synthase: folC (EF62_0035).
12. Dihydrofolate <=> Tetrahydrofolate. Tetrahydrofolate + NAD+ <=> Dihydrofolate + NADH + H+ (R00936, EC 1.5.1.3). Catalysed by dihydrofolate reductase: EF62_1957. Alternatively: Tetrahydrofolate + NADP+ <=> Dihydrofolate + NADPH + H+ (R00939, EC 1.5.1.3). Catalysed by dihydrofolate reductase: EF62_1957.

## Reaction sequence 2
1. UMP <=> UDP. ATP + UMP <=> ADP + UDP (R00158, EC 2.7.4.22). Catalysed by uridylate kinase: pyrH (EF62_2618).
2. UDP <=> UTP. ATP + UDP <=> ADP + UTP (R00156, EC 2.7.4.6). Catalysed by nucleoside-diphosphate kinase: EF62_1473.
3. UTP => CTP. ATP + UTP + Ammonia <=> ADP + Orthophosphate + CTP (R00571, EC 6.3.4.2). Catalysed by CTP synthase: pyrG (EF62_1597). Alternatively: ATP + UTP + L-Glutamine + H2O <=> ADP + Orthophosphate + CTP + L-Glutamate (R00573, EC 6.3.4.2). Catalysed by CTP synthase: pyrG.
4. CTP <=> CDP. ATP + CDP <=> ADP + CTP (R00570, EC 2.7.4.6). Catalysed by nucleoside-diphosphate kinase: EF62_1473.

## Reaction sequence 3
1. L-Valine <=> 3-Methyl-2-oxobutanoic acid. L-Valine + 2-Oxoglutarate <=> 3-Methyl-2-oxobutanoic acid + L-Glutamate (R01214, EC 2.6.1.42). Catalysed by branched-chain amino acid aminotransferase: ilvE (EF62_2166).
2. 3-Methyl-2-oxobutanoic acid => 2-Dehydropantoate. 5,10-Methylenetetrahydrofolate + 3-Methyl-2-oxobutanoic acid + H2O <=> Tetrahydrofolate + 2-Dehydropantoate (R01226, EC 2.1.2.11). Catalysed by 3-methyl-2-oxobutanoate hydroxymethyltransferase: panB (EF62_2225).
3. 2-Dehydropantoate => (R)-Pantoate. (R)-Pantoate + NADP+ <=> 2-Dehydropantoate + NADPH + H+ (R02472, EC 1.1.1.169). Catalysed by 2-dehydropantoate 2-reductase: panE_1 (EF62_0814), panE_2 (EF62_2033), panE_3 (EF62_2664).
4. New starting compound: L-Aspartate => beta-Alanine. L-Aspartate <=> beta-Alanine + CO2 (R00489, EC 4.1.1.11). Catalysed by aspartate 1-decarboxylase: panD (EF62_2223).
5. (R)-Pantoate + beta-Alanine => Pantothenate. ATP + (R)-Pantoate + beta-Alanine <=> AMP + Diphosphate + Pantothenate (R02473, EC 6.3.2.1). Catalysed by pantoate--beta-alanine ligase: panC (EF62_2224).

## Reaction sequence 4
1. Pantothenate => D-4'-Phosphopantothenate. ATP + Pantothenate <=> ADP + D-4'-Phosphopantothenate (R03018, EC 2.7.1.33). Catalysed by type I pantothenate kinase: coaA (EF62_0540).
2. D-4'-Phosphopantothenate => (R)-4'-Phosphopantothenoyl-L-cysteine. CTP + D-4'-Phosphopantothenate + L-Cysteine <=> CMP + Diphosphate + (R)-4'-Phosphopantothenoyl-L-cysteine (R04231, EC 6.3.2.5). Catalysed by phosphopantothenate---cysteine ligase (CTP): coaB (EF62_2816).
3. (R)-4'-Phosphopantothenoyl-L-cysteine => Pantetheine 4'-phosphate. (R)-4'-Phosphopantothenoyl-L-cysteine <=> Pantetheine 4'-phosphate + CO2 (R03269, EC 4.1.1.36). Catalysed by phosphopantothenoylcysteine decarboxylase: coaC (EF62_2817).
4. Pantetheine 4'-phosphate => Dephospho-CoA. ATP + Pantetheine 4'-phosphate <=> Diphosphate + Dephospho-CoA (R03035, EC 2.7.7.3). Catalysed by pantetheine-phosphate adenylyltransferase: coaD (EF62_2670).
5. Dephospho-CoA => CoA. ATP + Dephospho-CoA <=> ADP + CoA (R00130, EC 2.7.1.24). Catalysed by dephospho-CoA kinase: coaE (EF62_1254).

## Reaction sequence 5
1. IMP => N6-(1,2-Dicarboxyethyl)-AMP. GTP + IMP + L-Aspartate <=> GDP + Orthophosphate + N6-(1,2-Dicarboxyethyl)-AMP (R01135, EC 6.3.4.4). Catalysed by adenylosuccinate synthase: purA (EF62_0405).
2. N6-(1,2-Dicarboxyethyl)-AMP => AMP. N6-(1,2-Dicarboxyethyl)-AMP <=> Fumarate + AMP (R01083, EC 4.3.2.2). Catalysed by adenylosuccinate lyase: purB (EF62_2550).
3. AMP => ADP. ATP + AMP <=> 2 ADP (R00127, EC 2.7.4.3). Catalysed by adenylate kinase: adk (EF62_0598).
4. ADP => ATP. ATP + NDP <=> ADP + Nucleoside triphosphate (R00331, EC 2.7.4.6). Catalysed by nucleoside-diphosphate kinase: EF62_1473.

## Reaction sequence 6
1. Tetrahydrofolate => 5,10-Methylenetetrahydrofolate. 5,10-Methylenetetrahydrofolate + Glycine + H2O <=> Tetrahydrofolate + L-Serine (R00945, EC 2.1.2.1). Catalysed by glycine hydroxymethyltransferase: EF62_2722.
2. 5,10-Methylenetetrahydrofolate <=> 5,10-Methenyltetrahydrofolate. 5,10-Methylenetetrahydrofolate + NADP+ <=> 5,10-Methenyltetrahydrofolate + NADPH (R01220, EC 1.5.1.5). Catalysed by methylenetetrahydrofolate dehydrogenase (NADP+) / methenyltetrahydrofolate cyclohydrolase: EF62_1413.
3. 5,10-Methenyltetrahydrofolate <=> 10-Formyltetrahydrofolate. 5,10-Methenyltetrahydrofolate + H2O <=> 10-Formyltetrahydrofolate + H+ (R01655, EC 3.5.4.9). Catalysed by methylenetetrahydrofolate dehydrogenase (NADP+) / methenyltetrahydrofolate cyclohydrolase: EF62_1413.
4. 10-Formyltetrahydrofolate => Tetrahydrofolate. Tetrahydrofolate + Formate + ATP <=> ADP + Orthophosphate + 10-Formyltetrahydrofolate (R00943, EC 6.3.4.3). Catalysed by formate--tetrahydrofolate ligase: EF62_2101.

## Reaction sequence 7 (genes listed for only part of it)
1. Chorismate <=> Isochorismate (R01717, EC 5.4.4.2). Catalysed by menaquinone-specific isochorismate synthase: menF (EF62_0766).
2. Isochorismate => 2-Succinyl-5-enolpyruvyl-6-hydroxy-3-cyclohexene-1-carboxylate. Isochorismate + 2-Oxoglutarate <=> 2-Succinyl-5-enolpyruvyl-6-hydroxy-3-cyclohexene-1-carboxylate + CO2 (R08165, EC 2.2.1.9). Catalysed by 2-succinyl-5-enolpyruvyl-6-hydroxy-3-cyclohexene-1-carboxylate synthase: menD (EF62_0767).
3. 2-Succinyl-5-enolpyruvyl-6-hydroxy-3-cyclohexene-1-carboxylate => (1R,6R)-6-Hydroxy-2-succinylcyclohexa-2,4-diene-1-carboxylate. 2-Succinyl-5-enolpyruvyl-6-hydroxy-3-cyclohexene-1-carboxylate <=> (1R,6R)-6-Hydroxy-2-succinylcyclohexa-2,4-diene-1-carboxylate + Pyruvate (R08166, EC 4.2.99.20). Catalysed by 2-succinyl-6-hydroxy-2,4-cyclohexadiene-1-carboxylate synthase: EF62_0768.
4. (1R,6R)-6-Hydroxy-2-succinylcyclohexa-2,4-diene-1-carboxylate => 2-Succinylbenzoate. 2-Succinylbenzoate + H2O <=> (1R,6R)-6-Hydroxy-2-succinylcyclohexa-2,4-diene-1-carboxylate (R04031, EC 4.2.1.113). Catalysed by o-succinylbenzoate synthase: menC (EF62_0769).
5. 2-Succinylbenzoate => 2-Succinylbenzoyl-CoA. ATP + 2-Succinylbenzoate + CoA <=> AMP + Diphosphate + 2-Succinylbenzoyl-CoA (R04030, EC 6.2.1.26). Catalysed by o-succinylbenzoate---CoA ligase: menE (EF62_0765).
6. 2-Succinylbenzoyl-CoA => 1,4-Dihydroxy-2-naphthoyl-CoA. 2-Succinylbenzoyl-CoA <=> 1,4-Dihydroxy-2-naphthoyl-CoA + H2O (R07263, EC 4.1.3.36). Catalysed by naphthoate synthase: menB (EF62_0764).
7. 1,4-Dihydroxy-2-naphthoyl-CoA => 1,4-Dihydroxy-2-naphthoate. 1,4-Dihydroxy-2-naphthoyl-CoA + H2O <=> 1,4-Dihydroxy-2-naphthoate + CoA (R07262, EC 3.1.2.28). Catalysed by 1,4-dihydroxy-2-naphthoyl-CoA hydrolase: EF62_0763.
8. 1,4-Dihydroxy-2-naphthoate + all-trans-Polyprenyl diphosphate => Demethylmenaquinol. all-trans-Polyprenyl diphosphate + 1,4-Dihydroxy-2-naphthoate <=> Demethylmenaquinol + Diphosphate + CO2 (R10757, EC 2.5.1.74). Catalysed by 1,4-dihydroxy-2-naphthoate polyprenyltransferase: EF62_0308, EF62_2418.
9. Demethylmenaquinol => Menaquinol. Reaction R09736. No gene is listed for this step.

## Reaction sequence 8 (genes listed for only part of it)
1. Malonyl-[acyl-carrier protein] => Malonyl-[acp] methyl ester. Reaction R09543. No gene is listed for this step.
2. Malonyl-[acp] methyl ester => 3-Ketoglutaryl-[acp] methyl ester. Malonyl-[acp] methyl ester + Malonyl-[acyl-carrier protein] <=> 3-Ketoglutaryl-[acp] methyl ester + CO2 + Acyl-carrier protein (R10115, EC 2.3.1.179). Catalysed by 3-oxoacyl-[acyl-carrier-protein] synthase II: fabF-1 (EF62_0671), fabF (EF62_2977).
3. 3-Ketoglutaryl-[acp] methyl ester => 3-Hydroxyglutaryl-[acp] methyl ester. 3-Ketoglutaryl-[acp] methyl ester + NADPH + H+ <=> 3-Hydroxyglutaryl-[acp] methyl ester + NADP+ (R10116, EC 1.1.1.100). Catalysed by 3-oxoacyl-[acyl-carrier protein] reductase: fabG_2 (EF62_2146), fabG_1 (EF62_2978).
4. 3-Hydroxyglutaryl-[acp] methyl ester => Enoylglutaryl-[acp] methyl ester. 3-Hydroxyglutaryl-[acp] methyl ester <=> Enoylglutaryl-[acp] methyl ester + H2O (R10117, EC 4.2.1.59). Catalysed by 3-hydroxyacyl-[acyl-carrier-protein] dehydratase: fabZ-1 (EF62_0672), fabZ (EF62_2975).
5. Enoylglutaryl-[acp] methyl ester => Glutaryl-[acp] methyl ester. Enoylglutaryl-[acp] methyl ester + NADPH + H+ <=> Glutaryl-[acp] methyl ester + NADP+ (R10118, EC 1.3.1.10). Catalysed by enoyl-[acyl-carrier protein] reductase I: fabI (EF62_0670).
6. Glutaryl-[acp] methyl ester => 3-Ketopimeloyl-[acp] methyl ester. Glutaryl-[acp] methyl ester + Malonyl-[acyl-carrier protein] <=> 3-Ketopimeloyl-[acp] methyl ester + CO2 + Acyl-carrier protein (R10119, EC 2.3.1.179). Catalysed by 3-oxoacyl-[acyl-carrier-protein] synthase II: fabF-1, fabF.
7. 3-Ketopimeloyl-[acp] methyl ester => 3-Hydroxypimeloyl-[acp] methyl ester. 3-Ketopimeloyl-[acp] methyl ester + NADPH + H+ <=> 3-Hydroxypimeloyl-[acp] methyl ester + NADP+ (R10120, EC 1.1.1.100). Catalysed by 3-oxoacyl-[acyl-carrier protein] reductase: fabG_2, fabG_1.
8. 3-Hydroxypimeloyl-[acp] methyl ester => Enoylpimeloyl-[acp] methyl ester. 3-Hydroxypimeloyl-[acp] methyl ester <=> Enoylpimeloyl-[acp] methyl ester + H2O (R10121, EC 4.2.1.59). Catalysed by 3-hydroxyacyl-[acyl-carrier-protein] dehydratase: fabZ-1, fabZ.
9. Enoylpimeloyl-[acp] methyl ester => Pimeloyl-[acyl-carrier protein] methyl ester. Enoylpimeloyl-[acp] methyl ester + NADPH + H+ <=> Pimeloyl-[acyl-carrier protein] methyl ester + NADP+ (R10122, EC 1.3.1.10). Catalysed by enoyl-[acyl-carrier protein] reductase I: fabI.
10. Pimeloyl-[acyl-carrier protein] methyl ester => Pimeloyl-[acyl-carrier protein]. Reaction R09725. No gene is listed for this step.

## Reaction sequence 9
1. L-Glutamine => Carbamoyl phosphate. 2 ATP + L-Glutamine + HCO3- + H2O <=> 2 ADP + Orthophosphate + L-Glutamate + Carbamoyl phosphate (R00575, EC 6.3.5.5). Catalysed by carbamoyl-phosphate synthase large subunit: carB (EF62_2092); carbamoyl-phosphate synthase small subunit: carA (EF62_2093).
2. Carbamoyl phosphate => N-Carbamoyl-L-aspartate. Carbamoyl phosphate + L-Aspartate <=> Orthophosphate + N-Carbamoyl-L-aspartate (R01397, EC 2.1.3.2). Catalysed by aspartate carbamoyltransferase catalytic subunit: pyrB (EF62_2095).
3. N-Carbamoyl-L-aspartate => (S)-Dihydroorotate. (S)-Dihydroorotate + H2O <=> N-Carbamoyl-L-aspartate (R01993, EC 3.5.2.3). Catalysed by dihydroorotase: EF62_1209, pyrC (EF62_2094).
4. (S)-Dihydroorotate => Orotate. (S)-Dihydroorotate + Fumarate <=> Orotate + Succinate (R01867, EC 1.3.98.1). Catalysed by dihydroorotate dehydrogenase (fumarate): pyrD-1 (EF62_0674). Alternatively: (S)-Dihydroorotate + NAD+ <=> Orotate + H+ + NADH (R01869, EC 1.3.1.14). Catalysed by dihydroorotate dehydrogenase electron transfer subunit: EF62_2091; dihydroorotate dehydrogenase (NAD+) catalytic subunit: EF62_2090.
5. Orotate + 5-Phospho-alpha-D-ribose 1-diphosphate => Orotidine 5'-phosphate. Orotidine 5'-phosphate + Diphosphate <=> Orotate + 5-Phospho-alpha-D-ribose 1-diphosphate (R01870, EC 2.4.2.10). Catalysed by orotate phosphoribosyltransferase: pyrE (EF62_2088).
6. Orotidine 5'-phosphate => UMP. Orotidine 5'-phosphate <=> UMP + CO2 (R00965, EC 4.1.1.23). Catalysed by orotidine-5'-phosphate decarboxylase: pyrF (EF62_2089).

## Reaction sequence 10 (genes listed for only part of it)
1. GTP => (8S)-3',8-Cyclo-7,8-dihydroguanosine 5'-triphosphate. GTP + S-Adenosyl-L-methionine + Reduced acceptor <=> (8S)-3',8-Cyclo-7,8-dihydroguanosine 5'-triphosphate + 5'-Deoxyadenosine + L-Methionine + Acceptor (R09394, EC 4.1.99.22). Catalysed by GTP 3',8-cyclase: moaA (EF62_1845).
2. (8S)-3',8-Cyclo-7,8-dihydroguanosine 5'-triphosphate => Precursor Z. (8S)-3',8-Cyclo-7,8-dihydroguanosine 5'-triphosphate + H2O <=> Precursor Z + Diphosphate (R11372, EC 4.6.1.17). Catalysed by cyclic pyranopterin monophosphate synthase: moaC (EF62_1844).
3. Precursor Z => Molybdopterin. Reaction R09395. No gene is listed for this step.
4. Molybdopterin => Adenylated molybdopterin. ATP + Molybdopterin <=> Diphosphate + Adenylated molybdopterin (R09726, EC 2.7.7.75). Catalysed by molybdopterin adenylyltransferase: EF62_1847.
5. Adenylated molybdopterin => Molybdoenzyme molybdenum cofactor. Adenylated molybdopterin + Molybdate <=> Molybdoenzyme molybdenum cofactor + AMP + H2O (R09735, EC 2.10.1.1). Catalysed by molybdopterin molybdotransferase: EF62_1843.

## Further reactions
  L-Glutamate => L-Glutamyl-tRNA(Glu). tRNA(Glu) + L-Glutamate + ATP <=> L-Glutamyl-tRNA(Glu) + Diphosphate + AMP (R05578, EC 6.1.1.24). Catalysed by nondiscriminating glutamyl-tRNA synthetase: gltX (EF62_0433).
  Coproporphyrinogen III => Protoporphyrinogen IX. Coproporphyrinogen III + 2 S-Adenosyl-L-methionine <=> Protoporphyrinogen IX + 2 CO2 + 2 L-Methionine + 2 5'-Deoxyadenosine (R06895, EC 1.3.98.3). Catalysed by oxygen-independent coproporphyrinogen III oxidase: EF62_1747.
  Protoporphyrin => Heme. Protoporphyrin + Fe2+ <=> Heme + 2 H+ (R00310, EC 4.98.1.1). Catalysed by protoporphyrin/coproporphyrin ferrochelatase: hemH (EF62_2349).
  5-Amino-6-(5'-phospho-D-ribitylamino)uracil => 5-Amino-6-(1-D-ribitylamino)uracil. 5-Amino-6-(5'-phospho-D-ribitylamino)uracil + H2O <=> 5-Amino-6-(1-D-ribitylamino)uracil + Orthophosphate (R07280, EC 3.1.3.104). Catalysed by 5-amino-6-(5-phospho-D-ribitylamino)uracil phosphatase: EF62_1476, EF62_1477.
  Riboflavin => FMN. ATP + Riboflavin <=> ADP + FMN (R00549, EC 2.7.1.26). Catalysed by riboflavin kinase / FMN adenylyltransferase: ribF (EF62_1737).
  FMN => FAD. ATP + FMN <=> Diphosphate + FAD (R00161, EC 2.7.7.2). Catalysed by riboflavin kinase / FMN adenylyltransferase: ribF.
  Adenylyl-[sulfur-carrier protein] => Thiocarboxy-[sulfur-carrier protein]. [Enzyme]-S-sulfanylcysteine + Adenylyl-[sulfur-carrier protein] + Reduced acceptor <=> AMP + Thiocarboxy-[sulfur-carrier protein] + [Enzyme]-cysteine + Acceptor (R07461, EC 2.8.1.4). Catalysed by tRNA uracil 4-sulfurtransferase: thiI (EF62_0041).
  4-Amino-2-methyl-5-(phosphooxymethyl)pyrimidine => 4-Amino-5-hydroxymethyl-2-methylpyrimidine diphosphate. ATP + 4-Amino-2-methyl-5-(phosphooxymethyl)pyrimidine <=> ADP + 4-Amino-5-hydroxymethyl-2-methylpyrimidine diphosphate (R04509, EC 2.7.4.7). Catalysed by hydroxymethylpyrimidine/phosphomethylpyrimidine kinase: thiD_2 (EF62_2927).
  4-Amino-5-hydroxymethyl-2-methylpyrimidine diphosphate + 2-(2-Carboxy-4-methylthiazol-5-yl)ethyl phosphate => Thiamin monophosphate. 4-Amino-5-hydroxymethyl-2-methylpyrimidine diphosphate + 2-(2-Carboxy-4-methylthiazol-5-yl)ethyl phosphate <=> Thiamin monophosphate + Diphosphate + CO2 (R10712, EC 2.5.1.3). Catalysed by thiamine-phosphate pyrophosphorylase: thiE (EF62_2928).
  Cob(II)yrinate a,c diamide => Adenosyl cobyrinate a,c diamide. 2 ATP + 2 Cob(II)yrinate a,c diamide + [Reduced NADPH---hemoprotein reductase] <=> 2 Triphosphate + 2 Adenosyl cobyrinate a,c diamide + [Oxidized NADPH---hemoprotein reductase] (R12184, EC 2.5.1.17). Catalysed by cob(I)alamin adenosyltransferase: EF62_2016.
  Coproporphyrin III => Fe-coproporphyrin III. Fe-coproporphyrin III + 2 H+ <=> Coproporphyrin III + Fe2+ (R11329, EC 4.99.1.9). Catalysed by protoporphyrin/coproporphyrin ferrochelatase: hemH.
  Nicotinate D-ribonucleotide => Deamino-NAD+. ATP + Nicotinate D-ribonucleotide <=> Diphosphate + Deamino-NAD+ (R03005, EC 2.7.7.18). Catalysed by nicotinate-nucleotide adenylyltransferase: nadD (EF62_2968).
  Deamino-NAD+ => NAD+. ATP + Deamino-NAD+ + Ammonia <=> AMP + Diphosphate + NAD+ (R00189, EC 6.3.1.5). Catalysed by NAD+ synthase: nadE (EF62_2789).
  D-Fructose 6-phosphate => D-Mannose 6-phosphate. D-Mannose 6-phosphate <=> D-Fructose 6-phosphate (R00772, EC 5.3.1.8). Catalysed by mannose-6-phosphate isomerase: manA (EF62_2757).
  D-Glucose 1-phosphate => UDP-glucose. UTP + D-Glucose 1-phosphate <=> Diphosphate + UDP-glucose (R00289, EC 2.7.7.9). Catalysed by UTP--glucose-1-phosphate uridylyltransferase: galU (EF62_2121).
  Thiamin monophosphate => Thiamine. Thiamin monophosphate + H2O <=> Thiamine + Orthophosphate (R02135, EC 3.1.3.1). Catalysed by alkaline phosphatase: EF62_0059.
  Thiamine => Thiamin diphosphate. ATP + Thiamine <=> AMP + Thiamin diphosphate (R00619, EC 2.7.6.2). Catalysed by thiamine pyrophosphokinase: EF62_0187.
  3-Aminopropanal => beta-Alanine. 3-Aminopropanal + NAD+ + H2O <=> beta-Alanine + NADH + H+ (R00904, EC 1.2.1.3). Catalysed by aldehyde dehydrogenase (NAD+): EF62_0622.
  Dihydrolipoylprotein => Enzyme N6-(dihydrolipoyl)lysine. Dihydrolipoylprotein + Lipoyl-carrier protein E2 <=> Glycine cleavage system H + Enzyme N6-(dihydrolipoyl)lysine (R12432, EC 2.3.1.204). Catalysed by lipoyl-[GcvH]:protein N-lipoyltransferase: EF62_1594.
  GTP => 7,8-Dihydroneopterin 3'-triphosphate. GTP + H2O <=> 7,8-Dihydroneopterin 3'-triphosphate + Formate (R00424, EC 3.5.4.16). Catalysed by GTP cyclohydrolase IA: folE.
  4-Methyl-5-(2-phosphooxyethyl)thiazole + 4-Amino-5-hydroxymethyl-2-methylpyrimidine diphosphate => Thiamin monophosphate. 4-Amino-5-hydroxymethyl-2-methylpyrimidine diphosphate + 4-Methyl-5-(2-phosphooxyethyl)thiazole <=> Diphosphate + Thiamin monophosphate (R03223, EC 2.5.1.3). Catalysed by thiamine-phosphate pyrophosphorylase: thiE.
  NAD+ => NADP+. ATP + NAD+ <=> ADP + NADP+ (R00104, EC 2.7.1.23). Catalysed by NAD+ kinase: EF62_2829.
  Dihydrofolate <=> Folate. Dihydrofolate + NAD+ <=> Folate + NADH + H+ (R02235, EC 1.5.1.3). Catalysed by dihydrofolate reductase: EF62_1957.
  Folate => Tetrahydrofolate. Tetrahydrofolate + 2 NAD+ <=> Folate + 2 NADH + 2 H+ (R00937, EC 1.5.1.3). Catalysed by dihydrofolate reductase: EF62_1957.
  Tetrahydrofolate <=> THF-L-glutamate. ATP + Tetrahydrofolate + L-Glutamate <=> ADP + Orthophosphate + THF-L-glutamate (R00942, EC 6.3.2.17). Catalysed by dihydrofolate synthase / folylpolyglutamate synthase: folC.
  Folate => Tetrahydrofolate. Tetrahydrofolate + 2 NADP+ <=> Folate + 2 NADPH + 2 H+ (R00940, EC 1.5.1.3). Catalysed by dihydrofolate reductase: EF62_1957.
  Dihydrofolate <=> Folate. Dihydrofolate + NADP+ <=> Folate + NADPH + H+ (R02236, EC 1.5.1.3). Catalysed by dihydrofolate reductase: EF62_1957.
  Thiamine => 5-(2-Hydroxyethyl)-4-methylthiazole + 4-Amino-5-hydroxymethyl-2-methylpyrimidine. Thiamine + H2O <=> 4-Amino-5-hydroxymethyl-2-methylpyrimidine + 5-(2-Hydroxyethyl)-4-methylthiazole + H+ (R02133, EC 3.5.99.2). Catalysed by thiaminase (transcriptional activator TenA): tenA (EF62_2919).
  4-Amino-5-hydroxymethyl-2-methylpyrimidine => 4-Amino-2-methyl-5-(phosphooxymethyl)pyrimidine. ATP + 4-Amino-5-hydroxymethyl-2-methylpyrimidine <=> ADP + 4-Amino-2-methyl-5-(phosphooxymethyl)pyrimidine (R03471, EC 2.7.1.49). Catalysed by hydroxymethylpyrimidine/phosphomethylpyrimidine kinase: thiD_2.
  5-(2-Hydroxyethyl)-4-methylthiazole => 4-Methyl-5-(2-phosphooxyethyl)thiazole. ATP + 5-(2-Hydroxyethyl)-4-methylthiazole <=> ADP + 4-Methyl-5-(2-phosphooxyethyl)thiazole (R04448, EC 2.7.1.50). Catalysed by hydroxyethylthiazole kinase: EF62_2929.
  Enzyme N6-(dihydrolipoyl)lysine <=> Enzyme N6-(lipoyl)lysine. Enzyme N6-(dihydrolipoyl)lysine + NAD+ <=> Enzyme N6-(lipoyl)lysine + NADH + H+ (R07618, EC 1.8.1.4). Catalysed by dihydrolipoyl dehydrogenase: lpdA (EF62_1807), lpdA (EF62_2039).
  Pyridoxal <=> Pyridoxal phosphate. ATP + Pyridoxal <=> ADP + Pyridoxal phosphate (R00174, EC 2.7.1.35). Catalysed by pyridoxine kinase: thiD (EF62_0574), EF62_2331.
  L-Methionine => S-Adenosyl-L-methionine. Orthophosphate + Diphosphate + S-Adenosyl-L-methionine <=> ATP + L-Methionine + H2O (R00177, EC 2.5.1.6). Catalysed by S-adenosylmethionine synthetase: metK (EF62_1166).
  Nicotinate => Nicotinate D-ribonucleotide. Nicotinate D-ribonucleotide + Diphosphate + ADP + Orthophosphate <=> Nicotinate + 5-Phospho-alpha-D-ribose 1-diphosphate + ATP + H2O + H+ (R01724, EC 6.3.4.21). Catalysed by nicotinate phosphoribosyltransferase: EF62_2790.
  Cob(I)alamin => Cobamide coenzyme. ATP + Cob(I)alamin <=> Triphosphate + Cobamide coenzyme (R01492, EC 2.5.1.17). Catalysed by cob(I)alamin adenosyltransferase: EF62_2016.
  Pyridoxine <=> Pyridoxine phosphate. ATP + Pyridoxine <=> ADP + Pyridoxine phosphate (R01909, EC 2.7.1.35). Catalysed by pyridoxine kinase: thiD, EF62_2331.
  L-Cysteine => [Enzyme]-S-sulfanylcysteine. [Enzyme]-cysteine + L-Cysteine <=> [Enzyme]-S-sulfanylcysteine + L-Alanine (R07460, EC 2.8.1.7). Catalysed by cysteine desulfurase: EF62_0704, EF62_2434.
  Octanoic acid => [Lipoyl-carrier protein E2]-N6-octanoyl-L-lysine. ATP + Octanoic acid + Lipoyl-carrier protein E2 <=> [Lipoyl-carrier protein E2]-N6-octanoyl-L-lysine + AMP + Diphosphate (R12429, EC 6.3.1.20). Catalysed by lipoate---protein ligase: EF62_1018, EF62_2895.
  7,8-Dihydrobiopterin => Tetrahydrobiopterin. Tetrahydrobiopterin + NADP+ <=> 7,8-Dihydrobiopterin + NADPH + H+ (R11765, EC 1.5.1.3). Catalysed by dihydrofolate reductase: EF62_1957.
  THF-polyglutamate <=> THF-polyglutamate. ATP + THF-polyglutamate(n) + L-Glutamate <=> ADP + Orthophosphate + THF-polyglutamate(n+1) (R04241, EC 6.3.2.17). Catalysed by dihydrofolate synthase / folylpolyglutamate synthase: folC.

The pathway described above: Biosynthesis of cofactors - Enterococcus faecalis 62
KEGG pathway efl01240
Class: Pathway map

## Modules complete in this genome
  Tetrahydrofolate biosynthesis, GTP => THF (M00126)
  Adenine ribonucleotide biosynthesis, IMP => ADP,ATP (M00049)
  Pyrimidine ribonucleotide biosynthesis, UMP => UDP/UTP,CDP/CTP (M00052)
  C1-unit interconversion, prokaryotes (M00140)
  Pantothenate biosynthesis, valine/L-aspartate => pantothenate (M00119)
  Coenzyme A biosynthesis, pantothenate => CoA (M00120)
